Achromobacter xylosoxidans GCA_008432465.1 (cristalzucsd/Achromobacter_xylosoxidans): Histidine metabolism
Organism: Achromobacter xylosoxidans
14 reactions and 18 genes.
The model file names no subsystems; reactions are grouped by the subsystem or pathway that their identifiers have in BiGG, VMH, KEGG or MetaCyc, so a group may be only a fragment of its pathway.

1. Phosphoribosylpyrophosphate synthetase, EC 2.7.6.1
   Alpha-D-Ribose 5-phosphate + ATP ⇌ H+ + 5-Phospho-alpha-D-ribose 1-diphosphate + AMP  (cytoplasm)
   Genes: G_QEQ26475__46__1

2. ATP phosphoribosyltransferase, EC 2.4.2.17
   ATP + 5-Phospho-alpha-D-ribose 1-diphosphate → 1-(5-Phosphoribosyl)-ATP + Diphosphate  (cytoplasm)
   Genes: G_QEQ21056__46__1 and G_QEQ22581__46__1

3. Phosphoribosyl-ATP pyrophosphatase, EC 3.6.1.31
   1-(5-Phosphoribosyl)-ATP + H2O → 1-(5-Phosphoribosyl)-AMP + H+ + Diphosphate  (cytoplasm)
   Genes: G_QEQ21048__46__1

4. Phosphoribosyl-AMP cyclohydrolase, EC 3.5.4.19
   1-(5-Phosphoribosyl)-AMP + H2O → 1-(5-Phosphoribosyl)-5-[(5-phosphoribosylamino)methylideneamino]imidazole-4-carboxamide  (cytoplasm)
   Genes: G_QEQ21049__46__1

5. 1-(5-phosphoribosyl)-5-[(5-phosphoribosylamino)methylideneamino)imidazole-4-carboxamide isomerase, EC 5.3.1.16
   1-(5-Phosphoribosyl)-5-[(5-phosphoribosylamino)methylideneamino]imidazole-4-carboxamide ⇌ 5-[(5-phospho-1-deoxyribulos-1-ylamino)methylideneamino]-1-(5-phosphoribosyl)imidazole-4-carboxamide  (cytoplasm)
   Genes: G_QEQ21051__46__1

6. Imidazole-glycerol-3-phosphate synthase, EC 4.1.3.-, 2.4.2.-
   L-Glutamine + 5-[(5-phospho-1-deoxyribulos-1-ylamino)methylideneamino]-1-(5-phosphoribosyl)imidazole-4-carboxamide → H+ + 5-Amino-1-(5-Phospho-D-ribosyl)imidazole-4-carboxamide + D-erythro-1-(Imidazol-4-yl)glycerol 3-phosphate + L-Glutamate  (cytoplasm)
   Genes: G_QEQ21052__46__1 and G_QEQ21050__46__1

7. Imidazoleglycerol-phosphate dehydratase, EC 4.2.1.19
   D-erythro-1-(Imidazol-4-yl)glycerol 3-phosphate → 3-(Imidazol-4-yl)-2-oxopropyl phosphate + H2O  (cytoplasm)
   Genes: G_QEQ21053__46__1

8. Histidinol-phosphate transaminase, EC 2.6.1.9
   L-Glutamate + 3-(Imidazol-4-yl)-2-oxopropyl phosphate → 2-Oxoglutarate + L-Histidinol phosphate  (cytoplasm)
   Genes: G_QEQ21054__46__1 or G_QEQ22576__46__1

9. Histidinol-phosphatase, EC 3.1.3.15
   L-Histidinol phosphate + H2O → Phosphate + L-Histidinol  (cytoplasm)
   Genes: G_QEQ21692__46__1 or G_QEQ26074__46__1

10. Histidinol dehydrogenase, EC 1.1.1.23
   2 NAD+ + H2O + L-Histidinol → 3 H+ + L-Histidine + 2 NADH  (cytoplasm)
   Genes: G_QEQ21055__46__1

11. Histidase r, EC 4.3.1.3
   L-Histidine → Ammonium + Urocanate  (cytoplasm)
   Genes: G_QEQ21152__46__1

12. Urocanase, EC 4.2.1.49
   H2O + Urocanate → 4-Imidazolone-5-propanoate  (cytoplasm)
   Genes: G_QEQ21150__46__1

13. 4 Imidazolone 5 propanoate propionase
   H2O + 4-Imidazolone-5-propanoate → N-Formimino-L-glutamate  (cytoplasm)
   Genes: G_QEQ21153__46__1

14. N Formimino L glutamate formiminohydrolase
   H2O + N-Formimino-L-glutamate → L-Glutamate + Formamide  (cytoplasm)
   Genes: G_QEQ23089__46__1